# Cardiolipin Biosynthesis CL(18:0/18:2(9Z,12Z)/18:2(9Z,12Z)/20:1(13Z)) (SMP0081402, PW082418)

Organism: Arabidopsis thaliana
Category: Metabolic

## Summary
Cardiolipin (CL) is an important component of the inner mitochondrial membrane, and it is essential for the optimal function of numerous enzymes that are involved in mitochondrial energy metabolism (Wikipedia). Cardiolipin biosynthesis occurs mainly in the mitochondria. All membrane-localized enzymes are coloured dark green in the image. First, dihydroxyacetone phosphate (or glycerone phosphate) from glycolysis is used by the chloroplastic enzyme glycerol-3-phosphate dehydrogenase [NAD(+)] to synthesize sn-glycerol 3-phosphate. Second, the mitochondrial enzyme glycerol-3-phosphate acyltransferase esterifies an acyl-group to the sn-1 position of sn-glycerol 3-phosphate to form 1-acyl-sn-glycerol 3-phosphate (lysophosphatidic acid or LPA). Third, the enzyme 1-acyl-sn-glycerol-3-phosphate acyltransferase converts LPA into phosphatidic acid (PA or 1,2-diacyl-sn-glycerol 3-phosphate) by esterifying an acyl-group to the sn-2 position of the glycerol backbone. PA is then transferred to the inner mitochondrial membrane to continue cardiolipin synthesis. Fourth, magnesium-dependent phosphatidate cytidylyltransferase catalyzes the conversion of PA into CDP-diacylglycerol. Fifth, CDP-diacylglycerol--glycerol-3-phosphate 3-phosphatidyltransferase synthesizes phosphatidylglycerophosphate (PGP). Sixth, phosphatidylglycerophosphatase and protein-tyrosine phosphatase dephosphorylates PGP to form phosphatidylglycerol (PG). Last, cardiolipin synthase catalyzes the synthesis of cardiolipin by transferring a phosphatidyl group from a second CDP-diacylglycerol to PG. It requires a divalent metal cation cofactor.

## Proteins
Cardiolipin synthase (CMP-forming), mitochondrial (CLS, Q93YW7); Phosphatidate cytidylyltransferase 1 (CDS1, O04928); 1-acyl-sn-glycerol-3-phosphate acyltransferase 3 (LPAT3, Q9SYC8); Putative dual specificity protein phosphatase DSP8 (AT2G35680, Q9ZQP1); glycerol-3-phosphate acyltransferase 1 (GPAT1, Q9SHJ5); CDP-diacylglycerol--glycerol-3-phosphate 3-phosphatidyltransferase 1, chloroplastic (PGP1, O80952); Glycerol-3-phosphate dehydrogenase [NAD(+)] 1, chloroplastic (DHAPRD, Q9SCX9)

## Metabolites
CDP-DG(18:0/18:2(9Z,12Z)); CDP-DG(18:2(9Z,12Z)/20:1(13Z)); CL(18:0/18:2(9Z,12Z)/18:2(9Z,12Z)/20:1(13Z)); Coenzyme A; Cytidine monophosphate; Cytidine triphosphate; Dihydroxyacetone phosphate; Glycerol 3-phosphate; Hydrogen Ion; LPA(18:0/0:0); Linoleoyl-CoA; NAD; NADH; PA(18:0/18:2(9Z,12Z)); PG(18:0/18:2(9Z,12Z)); PGP(18:0/18:2(9Z,12Z)); Phosphate; Pyrophosphate; Stearoyl-CoA; Water

## Reactions
1. NADH + Dihydroxyacetone phosphate + Hydrogen Ion => NAD + Glycerol 3-phosphate; catalyst: Glycerol-3-phosphate dehydrogenase [NAD(+)], chloroplastic (DHAPRD)
2. Stearoyl-CoA + Glycerol 3-phosphate => Coenzyme A + LPA(18:0/0:0); catalyst: glycerol-3-phosphate acyltransferase 1 (GPAT1)
3. Linoleoyl-CoA + LPA(18:0/0:0) => Coenzyme A + PA(18:0/18:2(9Z,12Z)); catalyst: 1-acyl-sn-glycerol-3-phosphate acyltransferase 3 (LPAT3)
4. Transport: PA(18:0/18:2(9Z,12Z)) [Mitochondrial Outer Membrane] => PA(18:0/18:2(9Z,12Z)) [Mitochondrial Inner Membrane]
5. Cytidine triphosphate + PA(18:0/18:2(9Z,12Z)) => CDP-DG(18:0/18:2(9Z,12Z)) + Pyrophosphate; catalyst: Phosphatidate cytidylyltransferase 1 (CDS1); EC 2.7.7.41
6. CDP-DG(18:0/18:2(9Z,12Z)) + Glycerol 3-phosphate => Cytidine monophosphate + PGP(18:0/18:2(9Z,12Z)); catalyst: CDP-diacylglycerol--glycerol-3-phosphate 3-phosphatidyltransferase 1, chloroplastic (PGP1); EC 2.7.8.5
7. Water + PGP(18:0/18:2(9Z,12Z)) => PG(18:0/18:2(9Z,12Z)) + Phosphate; catalyst: Putative dual specificity protein phosphatase DSP8 (AT2G35680)
8. PG(18:0/18:2(9Z,12Z)) + CDP-DG(18:2(9Z,12Z)/20:1(13Z)) => Cytidine monophosphate + CL(18:0/18:2(9Z,12Z)/18:2(9Z,12Z)/20:1(13Z)); catalyst: Cardiolipin synthase (CMP-forming), mitochondrial (CLS)

## Linked pathways
Glycolysis via Dihydroxyacetone phosphate